A KEGG organism pathway
Organism: Methanoculleus bourgensis MS2 (Prokaryotes > Archaea > Methanobacteriota > Methanoculleus) (part 2 of 2)
The steps and any description are KEGG's general ones. This genome's genes are matched to them by orthology.

[Reaction sequence 8 (genes listed for only part of it)]
(3) Phosphoenolpyruvate <=> Oxaloacetate. Orthophosphate + Oxaloacetate <=> H2O + Phosphoenolpyruvate + CO2 (R00345, EC 4.1.1.31). Catalysed by phosphoenolpyruvate carboxylase: ppcA (BN140_1458).
* Alternative to steps 2-3: Pyruvate <=> Oxaloacetate. Reaction R00344 (pycA, pycB), as in step 2 of reaction sequence 4.
(4) Oxaloacetate <=> (S)-Malate. Reaction R00342 (mdhA, ldh), as in step 3 of reaction sequence 4.
(5) (S)-Malate <=> Fumarate. Reaction R01082 (fumA, fumB), as in step 4 of reaction sequence 4.
(6) Fumarate <=> Succinate. Reaction R02164 or R00402. No gene is listed for this step.
(7) Succinate <=> Succinyl-CoA. Reaction R00405 (sucD, sucC), as in step 6 of reaction sequence 4.
(8) Succinyl-CoA <=> 2-Oxoglutarate. Reaction R01197 (BN140_0235, korA, BN140_0234, korB, korD, korG), as in step 7 of reaction sequence 4.
(9) 2-Oxoglutarate <=> Isocitrate. Reaction R00267. No gene is listed for this step.
(10) Isocitrate <=> cis-Aconitate. Reaction R01900. No gene is listed for this step.
(11) cis-Aconitate <=> Citrate. Reaction R01325. No gene is listed for this step.
(12) Citrate <=> (3S)-Citryl-CoA. Reaction R01322. No gene is listed for this step.
(13) (3S)-Citryl-CoA <=> Oxaloacetate + Acetyl-CoA. Reaction R00354. No gene is listed for this step.

[Reaction sequence 9]
(1) Sirohydrochlorin <=> Nickel-sirohydrochlorin. Sirohydrochlorin + Nickel(2+) <=> Nickel-sirohydrochlorin + 2 H+ (R11626, EC 4.99.1.11). Catalysed by sirohydrochlorin cobalto/nickelchelatase: cbiX (BN140_0720).
(2) Nickel-sirohydrochlorin <=> Nickel-sirohydrochlorin a,c-diamide. Nickel-sirohydrochlorin + 2 ATP + 2 L-Glutamine + 2 H2O <=> Nickel-sirohydrochlorin a,c-diamide + 2 ADP + 2 L-Glutamate + 2 Orthophosphate (R11627, EC 6.3.5.12). Catalysed by Ni-sirohydrochlorin a,c-diamide synthase: cobB (BN140_0717).
(3) Nickel-sirohydrochlorin a,c-diamide <=> 15,17(3)-Seco-F430-17(3)-acid. ATP + Nickel-sirohydrochlorin a,c-diamide + 3 Reduced acceptor + H2O <=> ADP + Orthophosphate + 15,17(3)-Seco-F430-17(3)-acid + 3 Acceptor (R11628, EC 6.3.3.7). Catalysed by Ni-sirohydrochlorin a,c-diamide reductive cyclase subunit CfbD: BN140_0718.
(4) 15,17(3)-Seco-F430-17(3)-acid <=> Coenzyme F430. 15,17(3)-Seco-F430-17(3)-acid + ATP <=> Coenzyme F430 + ADP + Orthophosphate (R11629, EC 6.4.1.9). Catalysed by coenzyme F430 synthetase: BN140_0719.

[Reaction sequence 10]
(1) CO2 <=> CO. CO + H2O + 2 Oxidized ferredoxin <=> CO2 + 2 Reduced ferredoxin + 2 H+ (R07157, EC 1.2.7.4). Catalysed by anaerobic carbon-monoxide dehydrogenase catalytic subunit: cooS (BN140_2260).
(2) CO <=> Acetyl-CoA. Reaction R09096 (acsB, acsD, acsC), as in step 3 of reaction sequence 3. Alternatively: Acetyl-CoA + Tetrahydrosarcinapterin <=> CoA + 5-Methyl-H4SPT + CO (R10219). Catalysed by acetyl-CoA decarbonylase/synthase, CODH/ACS complex subunit beta: acsB; acetyl-CoA decarbonylase/synthase, CODH/ACS complex subunit delta: acsD; acetyl-CoA decarbonylase/synthase, CODH/ACS complex subunit gamma: acsC.

[Further reactions]
* Acetoacetyl-CoA <=> Acetyl-CoA. 2 Acetyl-CoA <=> CoA + Acetoacetyl-CoA (R00238, EC 2.3.1.9). Catalysed by acetyl-CoA C-acetyltransferase: BN140_2501.
* 2-Oxoglutarate <=> L-Glutamate. L-Glutamate + NADP+ + H2O <=> 2-Oxoglutarate + Ammonia + NADPH + H+ (R00248, EC 1.4.1.13). Catalysed by glutamate synthase (NADPH) small chain: gltD (BN140_2021).
* Glycine <=> L-Serine. 5,10-Methylenetetrahydrofolate + Glycine + H2O <=> Tetrahydrofolate + L-Serine (R00945, EC 2.1.2.1). Catalysed by glycine hydroxymethyltransferase: glyA (BN140_0555).
* 2-Phospho-D-glycerate <=> Phosphoenolpyruvate. 2-Phospho-D-glycerate <=> Phosphoenolpyruvate + H2O (R00658, EC 4.2.1.11). Catalysed by enolase 1/2/3: eno (BN140_0579).
* D-Fructose 6-phosphate <=> alpha-D-Glucose 6-phosphate. alpha-D-Glucose 6-phosphate <=> D-Fructose 6-phosphate (R13199, EC 5.3.1.9). Catalysed by glucose-6-phosphate isomerase, archaeal: gpi1 (BN140_0446), gpi3 (BN140_2096).
* alpha-D-Glucose 6-phosphate <=> beta-D-Glucose 6-phosphate (R02739, EC 5.3.1.9). Catalysed by glucose-6-phosphate isomerase, archaeal: gpi1, gpi3.
* Phenylacetic acid <=> Phenylacetyl-CoA. ATP + Phenylacetic acid + CoA <=> AMP + Diphosphate + Phenylacetyl-CoA (R02539, EC 6.2.1.30). Catalysed by phenylacetate-CoA ligase: paaK (BN140_1131), paaK2 (BN140_1132).
* 10-Formyltetrahydrofolate <=> 5,10-Methenyltetrahydrofolate. 5,10-Methenyltetrahydrofolate + H2O <=> 10-Formyltetrahydrofolate + H+ (R01655, EC 3.5.4.9). Catalysed by methylenetetrahydrofolate dehydrogenase (NADP+) / methenyltetrahydrofolate cyclohydrolase: folD (BN140_0554).
* 5,10-Methenyltetrahydrofolate <=> 5,10-Methylenetetrahydrofolate. 5,10-Methylenetetrahydrofolate + NADP+ <=> 5,10-Methenyltetrahydrofolate + NADPH (R01220, EC 1.5.1.5). Catalysed by methylenetetrahydrofolate dehydrogenase (NADP+) / methenyltetrahydrofolate cyclohydrolase: folD.
* Acetyl-CoA + Tetrahydrofolate <=> CO + 5-Methyltetrahydrofolate. Tetrahydrofolate + Acetyl-CoA <=> 5-Methyltetrahydrofolate + CoA + CO (R10243, EC 2.1.1.258, 2.3.1.169). Catalysed by acetyl-CoA decarbonylase/synthase, CODH/ACS complex subunit delta: acsD; acetyl-CoA decarbonylase/synthase, CODH/ACS complex subunit gamma: acsC.
* (2R)-3-Sulfolactate <=> 3-Sulfopyruvate. (2R)-3-Sulfolactate + NAD+ <=> 3-Sulfopyruvate + NADH + H+ (R07136, EC 1.1.1.37). Catalysed by malate dehydrogenase: mdhA, ldh.
* 3-Sulfopyruvate <=> Sulfoacetaldehyde. 3-Sulfopyruvate <=> Sulfoacetaldehyde + CO2 (R05774, EC 4.1.1.79). Catalysed by sulfopyruvate decarboxylase: BN140_0056.
* Sulfoacetaldehyde <=> Coenzyme M. [Protein]-S-sulfanyl-L-cysteine + Sulfoacetaldehyde + 4 Reduced ferredoxin + 4 H+ <=> [Protein]-L-cysteine + Coenzyme M + 4 Oxidized ferredoxin (R09153, EC 2.8.1.17). Catalysed by sulfoacetaldehyde sulfurtransferase: BN140_0054.
* L-Aspartate <=> 4-Phospho-L-aspartate. ATP + L-Aspartate <=> ADP + 4-Phospho-L-aspartate (R00480, EC 2.7.2.4). Catalysed by aspartate kinase: nadB (BN140_0104).
* 4-Phospho-L-aspartate <=> L-Aspartate 4-semialdehyde. L-Aspartate 4-semialdehyde + Orthophosphate + NADP+ <=> 4-Phospho-L-aspartate + NADPH + H+ (R02291, EC 1.2.1.11). Catalysed by aspartate-semialdehyde dehydrogenase: asd (BN140_1145).
* Trimethylamine <=> 2-(Methylthio)ethanesulfonate. Trimethylamine + Coenzyme M <=> 2-(Methylthio)ethanesulfonate + Dimethylamine (R09124, EC 2.1.1.247, 2.1.1.250). Catalysed by trimethylamine corrinoid protein: mttC (BN140_1220).
* D-Fructose 6-phosphate <=> D-Fructose 1,6-bisphosphate. ATP + D-Fructose 6-phosphate <=> ADP + D-Fructose 1,6-bisphosphate (R00756, EC 2.7.1.11). Catalysed by 6-phosphofructokinase 1: pfkA (BN140_2181); ATP-dependent phosphofructokinase / diphosphate-dependent phosphofructokinase: BN140_2247.
* 3'-Phosphoadenylyl sulfate <=> Sulfite. Thioredoxin + 3'-Phosphoadenylyl sulfate <=> Thioredoxin disulfide + Sulfite + Adenosine 3',5'-bisphosphate (R02021, EC 1.8.4.8). Catalysed by phosphoadenosine phosphosulfate reductase: BN140_2192.
* Thiosulfate <=> Sulfate. Thiosulfate + 5 H2O + 8 Ferricytochrome c <=> 2 Sulfate + 8 Ferrocytochrome c + 10 H+ (R10151). Catalysed by S-sulfosulfanyl-L-cysteine sulfohydrolase: BN140_0431.
* Acetylene <=> Ethylene. Acetylene + Reduced ferredoxin + 2 H+ + ATP + H2O <=> Ethylene + Oxidized ferredoxin + ADP + Orthophosphate (R05496, EC 1.18.6.1). Catalysed by nitrogenase iron protein NifH: nifH (BN140_0328).
* Pyruvate <=> Phosphoenolpyruvate. ATP + Pyruvate <=> ADP + Phosphoenolpyruvate (R00200, EC 2.7.1.40). Catalysed by pyruvate kinase: pyk (BN140_2452).
* Phosphoenolpyruvate <=> Enolpyruvoyl-2-diphospho-5'-guanosine. Phosphoenolpyruvate + GTP <=> Enolpyruvoyl-2-diphospho-5'-guanosine + Diphosphate (R12646, EC 2.7.7.105). Catalysed by 2-phospho-L-lactate/phosphoenolpyruvate guanylyltransferase: BN140_0552.
* Enolpyruvoyl-2-diphospho-5'-guanosine + 7,8-Didemethyl-8-hydroxy-5-deazariboflavin <=> Dehydro coenzyme F420-0. Enolpyruvoyl-2-diphospho-5'-guanosine + 7,8-Didemethyl-8-hydroxy-5-deazariboflavin <=> GMP + Dehydro coenzyme F420-0 (R12648, EC 2.7.8.28). Catalysed by LPPG:FO 2-phospho-L-lactate transferase: cofD1, cofD2.
* Pyruvate <=> Acetyl-CoA. Pyruvate + CoA + NAD+ <=> Acetyl-CoA + CO2 + NADH + H+ (R00209, EC 1.2.1.104). Catalysed by dihydrolipoyl dehydrogenase: lpd (BN140_0454).
* L-Glutamate <=> L-Glutamine. 2 L-Glutamate + NADP+ <=> L-Glutamine + 2-Oxoglutarate + NADPH + H+ (R00114, EC 1.4.1.13). Catalysed by glutamate synthase (NADPH) small chain: gltD.
* 2-Oxoglutarate <=> Succinyl-CoA. 2-Oxoglutarate + CoA + NAD+ <=> Succinyl-CoA + CO2 + NADH + H+ (R08549, EC 1.2.1.105). Catalysed by dihydrolipoyl dehydrogenase: lpd.
* L-Glutamate <=> L-Glutamyl-tRNA(Glu). tRNA(Glu) + L-Glutamate + ATP <=> L-Glutamyl-tRNA(Glu) + Diphosphate + AMP (R05578, EC 6.1.1.17). Catalysed by glutamyl-tRNA synthetase: gltX (BN140_0571).
* L-Glutamyl-tRNA(Glu) <=> (S)-4-Amino-5-oxopentanoate. L-Glutamyl-tRNA(Glu) + NADPH + H+ <=> (S)-4-Amino-5-oxopentanoate + tRNA(Glu) + NADP+ (R04109, EC 1.2.1.70). Catalysed by glutamyl-tRNA reductase: hemA (BN140_1911).
* (S)-4-Amino-5-oxopentanoate <=> 5-Aminolevulinate. 5-Aminolevulinate <=> (S)-4-Amino-5-oxopentanoate (R02272, EC 5.4.3.8). Catalysed by glutamate-1-semialdehyde 2,1-aminomutase: hemL (BN140_1913).
* 5-Aminolevulinate <=> Porphobilinogen. 2 5-Aminolevulinate <=> Porphobilinogen + 2 H2O (R00036, EC 4.2.1.24). Catalysed by porphobilinogen synthase: hemB (BN140_1912).
* Porphobilinogen <=> Hydroxymethylbilane. 4 Porphobilinogen + H2O <=> Hydroxymethylbilane + 4 Ammonia (R00084, EC 2.5.1.61). Catalysed by hydroxymethylbilane synthase: hemC (BN140_1914).
* Hydroxymethylbilane <=> Uroporphyrinogen III. Hydroxymethylbilane <=> Uroporphyrinogen III + H2O (R03165, EC 4.2.1.75). Catalysed by uroporphyrinogen-III synthase: hemD (BN140_1643).
* Uroporphyrinogen III <=> Precorrin 2. 2 S-Adenosyl-L-methionine + Uroporphyrinogen III <=> 2 S-Adenosyl-L-homocysteine + Precorrin 2 (R03194, EC 2.1.1.107). Catalysed by uroporphyrin-III C-methyltransferase: hemX (BN140_1915).
* 3-Phospho-D-glycerate <=> 3-Phosphonooxypyruvate. 3-Phospho-D-glycerate + NAD+ <=> 3-Phosphonooxypyruvate + NADH + H+ (R01513, EC 1.1.1.95). Catalysed by D-3-phosphoglycerate dehydrogenase / 2-oxoglutarate reductase: serA (BN140_0539).
* D-Fructose 6-phosphate <=> D-Fructose 1,6-bisphosphate. Diphosphate + D-Fructose 6-phosphate <=> Orthophosphate + D-Fructose 1,6-bisphosphate (R00764, EC 2.7.1.90). Catalysed by ATP-dependent phosphofructokinase / diphosphate-dependent phosphofructokinase: BN140_2247.
* D-Ribose 5-phosphate <=> 5-Phospho-alpha-D-ribose 1-diphosphate. ATP + D-Ribose 5-phosphate <=> AMP + 5-Phospho-alpha-D-ribose 1-diphosphate (R01049, EC 2.7.6.1). Catalysed by ribose-phosphate pyrophosphokinase: prsA (BN140_0154).
* L-Serine <=> 5,10-Methylenetetrahydromethanopterin. L-Serine + 5,6,7,8-Tetrahydromethanopterin <=> 5,10-Methylenetetrahydromethanopterin + Glycine + H2O (R09099, EC 2.1.2.1). Catalysed by glycine hydroxymethyltransferase: glyA.
* 2-Phospho-D-glycerate <=> 3-Phospho-D-glycerate (R01518, EC 5.4.2.11, 5.4.2.12). Catalysed by 2,3-bisphosphoglycerate-dependent phosphoglycerate mutase: gpmA (BN140_2179); 2,3-bisphosphoglycerate-independent phosphoglycerate mutase: BN140_0352, BN140_1814.
* alpha-D-Glucose 6-phosphate <=> beta-D-Fructose 6-phosphate (R02740, EC 5.3.1.9). Catalysed by glucose-6-phosphate isomerase, archaeal: gpi1, gpi3.
* 4-Hydroxybenzoate <=> Phenol. 4-Hydroxybenzoate <=> Phenol + CO2 (R01238, EC 4.1.1.61). Catalysed by flavin prenyltransferase: ubiX (BN140_1348).
* Formate <=> CO2. Formate + Coenzyme F420 <=> CO2 + Reduced coenzyme F420 (R10797, EC 1.17.98.3). Catalysed by formate dehydrogenase (coenzyme F420) beta subunit: fdhB, fdhB1, fdhB2, fdhB3; formate dehydrogenase (coenzyme F420) alpha subunit: fdhA, fdhA1, fdhA2, fdhA3.
* Formylmethanofuran <=> Formate. Formylmethanofuran + H2O <=> Formate + Methanofuran (R08060, EC 1.2.7.12). Catalysed by formylmethanofuran dehydrogenase subunit A: fwdA1, fwdA3, fwdA5; formylmethanofuran dehydrogenase subunit B: fwdB1, fwdB3, fwdB5; formylmethanofuran dehydrogenase subunit C: fwdC1, fwdC3, fwdC5; formylmethanofuran dehydrogenase subunit D: fwdD1, fwdD3, fwdD5; 4Fe-4S ferredoxin: BN140_1725; 4Fe-4S ferredoxin: BN140_1724; formylmethanofuran dehydrogenase subunit E: fmdE, BN140_2354, fwdE.
* Links Coenzyme M + 5-Methyl-H4SPT and 2-(Methylthio)ethanesulfonate + Tetrahydrosarcinapterin. 5-Methyl-H4SPT + Coenzyme M + 2 Sodium cation(side 1) <=> Tetrahydrosarcinapterin + 2-(Methylthio)ethanesulfonate + 2 Sodium cation(side 2) (R12291, EC 7.2.1.4). Catalysed by tetrahydromethanopterin S-methyltransferase subunit A: mtrA1, mtrA2; tetrahydromethanopterin S-methyltransferase subunit B: mtrB; tetrahydromethanopterin S-methyltransferase subunit C: mtrC; tetrahydromethanopterin S-methyltransferase subunit D: mtrD; tetrahydromethanopterin S-methyltransferase subunit E: mtrE; tetrahydromethanopterin S-methyltransferase subunit F: mtrF; tetrahydromethanopterin S-methyltransferase subunit H: mtrH.
* Formaldehyde <=> 5,10-Methylenetetrahydromethanopterin. 5,6,7,8-Tetrahydromethanopterin + Formaldehyde <=> 5,10-Methylenetetrahydromethanopterin + H2O (R08058, EC 4.2.1.147). Catalysed by 5,6,7,8-tetrahydromethanopterin hydro-lyase: BN140_1906; bifunctional enzyme Fae/Hps: BN140_1075.
* Coenzyme F420 <=> Reduced coenzyme F420. Coenzyme F420 + Hydrogen <=> Reduced coenzyme F420 (R03025, EC 1.12.98.1). Catalysed by coenzyme F420 hydrogenase subunit alpha: frhA (BN140_1378); coenzyme F420 hydrogenase subunit beta: frhB (BN140_1381), BN140_1566; coenzyme F420 hydrogenase subunit delta: frhD1 (BN140_1379), frhD3 (BN140_2359); coenzyme F420 hydrogenase subunit gamma: frhG (BN140_1380).
* L-Aspartate 4-semialdehyde <=> (2S,4S)-4-Hydroxy-2,3,4,5-tetrahydrodipicolinate. L-Aspartate 4-semialdehyde + Pyruvate <=> (2S,4S)-4-Hydroxy-2,3,4,5-tetrahydrodipicolinate + H2O (R10147, EC 4.3.3.7). Catalysed by 4-hydroxy-tetrahydrodipicolinate synthase: dapA (BN140_1148).
* Ammonia <=> L-Glutamine. ATP + L-Glutamate + Ammonia <=> ADP + Orthophosphate + L-Glutamine (R00253, EC 6.3.1.2). Catalysed by glutamine synthetase: glnA1 (BN140_1562), glnA3 (BN140_2412).
* Nitrogen <=> Ammonia. 16 ATP + Nitrogen + 8 Reduced ferredoxin + 8 H+ + 16 H2O <=> 16 Orthophosphate + 16 ADP + 8 Oxidized ferredoxin + 2 Ammonia + Hydrogen (R05185, EC 1.18.6.1). Catalysed by nitrogenase iron protein NifH: nifH.
* Carbamoyl phosphate <=> Ammonia + CO2. ATP + Ammonia + HCO3- <=> ADP + Carbamoyl phosphate + H2O (R00150, EC 2.7.2.2). Catalysed by carbamate kinase: arcC (BN140_0126).
* (R)-Lactate <=> Pyruvate. (R)-Lactate + NAD+ <=> Pyruvate + NADH + H+ (R00704, EC 1.1.1.28). Catalysed by D-lactate dehydrogenase: ldhA (BN140_2173).
* D-Fructose 1-phosphate <=> Glycerone phosphate. D-Fructose 1-phosphate <=> Glycerone phosphate + D-Glyceraldehyde (R02568, EC 4.1.2.13). Catalysed by fructose 1,6-bisphosphate aldolase/phosphatase: fbpA; fructose-bisphosphate aldolase / 6-deoxy-5-ketofructose 1-phosphate synthase: BN140_2246; fructose-bisphosphate aldolase / 2-amino-3,7-dideoxy-D-threo-hept-6-ulosonate synthase: fbaA1, fbaA3.
* beta-D-Glucose <=> beta-D-Glucose 6-phosphate. ATP + beta-D-Glucose <=> ADP + beta-D-Glucose 6-phosphate (R01600, EC 2.7.1.2). Catalysed by glucokinase: BN140_2598.
* alpha-D-Glucose <=> alpha-D-Glucose 6-phosphate. ATP + alpha-D-Glucose <=> ADP + alpha-D-Glucose 6-phosphate (R01786, EC 2.7.1.2). Catalysed by glucokinase: BN140_2598.
* D-Glucose 1-phosphate <=> alpha-D-Glucose 6-phosphate (R00959, EC 5.4.2.2). Catalysed by phosphomannomutase / phosphoglucomutase: manB (BN140_1119).
* Benzoyl phosphate <=> Benzoate. Benzoyl phosphate + H2O <=> Benzoate + Orthophosphate (R01421, EC 3.6.1.7). Catalysed by acylphosphatase: acyP (BN140_1122), BN140_2234.
* O-Phospho-L-homoserine <=> L-Threonine. O-Phospho-L-homoserine + H2O <=> L-Threonine + Orthophosphate (R01466, EC 4.2.3.1). Catalysed by threonine synthase: thrC3 (BN140_0687).
* L-Homoserine <=> L-Aspartate 4-semialdehyde. L-Homoserine + NAD+ <=> L-Aspartate 4-semialdehyde + NADH + H+ (R01773, EC 1.1.1.3). Catalysed by homoserine dehydrogenase: BN140_1902.
* L-Homoserine <=> L-Aspartate 4-semialdehyde. L-Homoserine + NADP+ <=> L-Aspartate 4-semialdehyde + NADPH + H+ (R01775, EC 1.1.1.3). Catalysed by homoserine dehydrogenase: BN140_1902.
* N-Succinyl-LL-2,6-diaminoheptanedioate <=> LL-2,6-Diaminoheptanedioate. N-Succinyl-LL-2,6-diaminoheptanedioate + H2O <=> Succinate + LL-2,6-Diaminoheptanedioate (R02734, EC 3.5.1.18). Catalysed by succinyl-diaminopimelate desuccinylase: argE (BN140_1158).
* LL-2,6-Diaminoheptanedioate <=> meso-2,6-Diaminoheptanedioate (R02735, EC 5.1.1.7). Catalysed by diaminopimelate epimerase: dapF (BN140_1364).
* meso-2,6-Diaminoheptanedioate <=> L-Lysine. meso-2,6-Diaminoheptanedioate <=> L-Lysine + CO2 (R00451, EC 4.1.1.20). Catalysed by diaminopimelate decarboxylase: lysA (BN140_0471).
* L-Fuculose 1-phosphate <=> (S)-Lactaldehyde + Glycerone phosphate. L-Fuculose 1-phosphate <=> Glycerone phosphate + (S)-Lactaldehyde (R02262, EC 4.1.2.17). Catalysed by L-fuculose-phosphate aldolase: BN140_1940.
* 2,3,4,5-Tetrahydrodipicolinate <=> (2S,4S)-4-Hydroxy-2,3,4,5-tetrahydrodipicolinate. 2,3,4,5-Tetrahydrodipicolinate + NAD+ + H2O <=> (2S,4S)-4-Hydroxy-2,3,4,5-tetrahydrodipicolinate + NADH + H+ (R04198, EC 1.17.1.8). Catalysed by 4-hydroxy-tetrahydrodipicolinate reductase: dapB (BN140_1147).
* 2,3,4,5-Tetrahydrodipicolinate <=> (2S,4S)-4-Hydroxy-2,3,4,5-tetrahydrodipicolinate. 2,3,4,5-Tetrahydrodipicolinate + NADP+ + H2O <=> (2S,4S)-4-Hydroxy-2,3,4,5-tetrahydrodipicolinate + NADPH + H+ (R04199, EC 1.17.1.8). Catalysed by 4-hydroxy-tetrahydrodipicolinate reductase: dapB.
* N-Succinyl-LL-2,6-diaminoheptanedioate <=> N-Succinyl-2-L-amino-6-oxoheptanedioate. N-Succinyl-LL-2,6-diaminoheptanedioate + 2-Oxoglutarate <=> N-Succinyl-2-L-amino-6-oxoheptanedioate + L-Glutamate (R04475, EC 2.6.1.17). Catalysed by acetylornithine/N-succinyldiaminopimelate aminotransferase: argD (BN140_0484).
* 2,4-Diamino-6-nitrotoluene <=> 2,4-Diamino-6-hydroxylaminotoluene (R08034, EC 1.2.7.1, 1.2.7.4). Catalysed by pyruvate ferredoxin oxidoreductase alpha subunit: porA1, porA3; pyruvate ferredoxin oxidoreductase beta subunit: porB1, porB3; pyruvate ferredoxin oxidoreductase delta subunit: porD1, porD3; pyruvate ferredoxin oxidoreductase gamma subunit: porG, porC; anaerobic carbon-monoxide dehydrogenase catalytic subunit: cooS.

[Other genes on the map]
* BN140_1621: ABC transporter ATP-binding protein [K00400]
* mcrC (BN140_1736): methyl-coenzyme M reductase subunit [K03421]
* mcrD1 (BN140_1523): Methyl-coenzyme M reductase operon protein [K03422]
* mcrD3 (BN140_1735): methyl-coenzyme M reductase subunit [K03422]

This pathway is Microbial metabolism in diverse environments - Methanoculleus bourgensis MS2.
KEGG pathway mbg01120

[Modules complete in this genome]
* Methanogenesis, acetate => methane (M00357)
* F420 biosynthesis, archaea (M00378)
* Incomplete reductive citrate cycle, acetyl-CoA => oxoglutarate (M00620)
* 2-Oxocarboxylic acid chain extension, 2-oxoglutarate => 2-oxoadipate => 2-oxopimelate => 2-oxosuberate (M00608)
* Methanogenesis, CO2 => methane (M00567)
* Pentose phosphate pathway, archaea, fructose-6P => ribose-5P (M00580)
* CAM (Crassulacean acid metabolism), dark (M00168)

[Related pathways]
* Glycolysis / Gluconeogenesis; Citrate cycle (TCA cycle); Pentose phosphate pathway; Fructose and mannose metabolism; Purine metabolism; Glycine, serine and threonine metabolism; Lysine biosynthesis; Lysine degradation; Tyrosine metabolism; Phenylalanine metabolism; Benzoate degradation; Inositol phosphate metabolism; Pyruvate metabolism; Aminobenzoate degradation; Glyoxylate and dicarboxylate metabolism; Nitrotoluene degradation; Methane metabolism; Carbon fixation pathways in prokaryotes; Vitamin B6 metabolism; Nicotinate and nicotinamide metabolism; Nitrogen metabolism; Sulfur metabolism
